Pathway: Glycerophospholipid metabolism - Pandoraea sp. XY-2
KEGG pathway pand00564
Organism: Pandoraea sp. XY-2 (Prokaryotes > Bacteria > Betaproteobacteria > Pandoraea)
Derived from the reference map by orthology, which does not show that the pathway is active here.
Class: Metabolism > Lipid metabolism

## Phosphatidylethanolamine (PE) biosynthesis, PA => PS => PE (module M00093, partly present)
1) Phosphatidate => CDP-diacylglycerol. Reaction R01799. No gene is listed for this step.
2) CDP-diacylglycerol => Phosphatidylserine. CDP-diacylglycerol + L-Serine <=> CMP + Phosphatidylserine (R01800, EC 2.7.8.8). Catalysed by CDP-diacylglycerol---serine O-phosphatidyltransferase: pssA (DRB87_13755).
3) Phosphatidylserine => Phosphatidylethanolamine. Phosphatidylserine <=> Phosphatidylethanolamine + CO2 (R02055, EC 4.1.1.65). Catalysed by phosphatidylserine decarboxylase: DRB87_13760.

## Further reactions
* 1,2-Diacyl-sn-glycerol => Phosphatidate. ATP + 1,2-Diacyl-sn-glycerol <=> ADP + Phosphatidate (R02240, EC 2.7.1.107). Catalysed by diacylglycerol kinase (ATP): DRB87_13815.
* sn-Glycero-3-phosphocholine => sn-Glycerol 3-phosphate + Choline. sn-Glycero-3-phosphocholine + H2O <=> Choline + sn-Glycerol 3-phosphate (R01030, EC 3.1.4.46). Catalysed by glycerophosphoryl diester phosphodiesterase: DRB87_17395.
* sn-Glycerol 3-phosphate <=> Glycerone phosphate. sn-Glycerol 3-phosphate + NAD+ <=> Glycerone phosphate + NADH + H+ (R00842, EC 1.1.1.94). Catalysed by glycerol-3-phosphate dehydrogenase (NAD(P)+): DRB87_02495.
* 1-Acyl-sn-glycerol 3-phosphate => Phosphatidate. Phosphatidate + CoA <=> 1-Acyl-sn-glycerol 3-phosphate + Acyl-CoA (R02241, EC 2.3.1.51). Catalysed by 1-acyl-sn-glycerol-3-phosphate acyltransferase: DRB87_19320.
* sn-Glycerol 3-phosphate <=> Glycerone phosphate. sn-Glycerol 3-phosphate + NADP+ <=> Glycerone phosphate + NADPH + H+ (R00844, EC 1.1.1.94). Catalysed by glycerol-3-phosphate dehydrogenase (NAD(P)+): DRB87_02495.
* sn-Glycerol 3-phosphate => 1-Acyl-sn-glycerol 3-phosphate. Acyl phosphate + sn-Glycerol 3-phosphate <=> 1-Acyl-sn-glycerol 3-phosphate + Orthophosphate (R12241, EC 2.3.1.275). Catalysed by acyl phosphate:glycerol-3-phosphate acyltransferase: DRB87_18025.
* sn-Glycero-3-phosphoethanolamine => Ethanolamine + sn-Glycerol 3-phosphate. sn-Glycero-3-phosphoethanolamine + H2O <=> Ethanolamine + sn-Glycerol 3-phosphate (R01470, EC 3.1.4.46). Catalysed by glycerophosphoryl diester phosphodiesterase: DRB87_17395.
* CDP-diacylglycerol => Phosphatidylglycerophosphate. CDP-diacylglycerol + sn-Glycerol 3-phosphate <=> CMP + Phosphatidylglycerophosphate (R01801, EC 2.7.8.5). Catalysed by CDP-diacylglycerol---glycerol-3-phosphate 3-phosphatidyltransferase: pgsA (DRB87_18640).
* Phosphatidylglycerophosphate => Phosphatidylglycerol. Phosphatidylglycerophosphate + H2O <=> Phosphatidylglycerol + Orthophosphate (R02029, EC 3.1.3.27). Catalysed by phosphatidylglycerophosphatase A: DRB87_19820; phosphatidylglycerophosphatase C: DRB87_12270.
* Phosphatidylglycerol => Cardiolipin. 2 Phosphatidylglycerol <=> Cardiolipin + Glycerol (R07390, EC 2.7.8.-). Catalysed by cardiolipin synthase A/B: cls (DRB87_10080), DRB87_03955, DRB87_00025.
* Phosphatidylglycerol => Cardiolipin. Phosphatidylglycerol + Phosphatidylethanolamine <=> Cardiolipin + Ethanolamine (R11062, EC 2.7.8.-). Catalysed by cardiolipin synthase C: DRB87_21620.
